One subsystem of Pseudomonas_aeruginosa_RMI_SEED_model (liaochen1988/Source_code_for_Pseudomonas_Metabolomics_Paper), a genome-scale metabolic model of Pseudomonas aeruginosa: 6 reactions and 10 genes.
The model file names no subsystems; reactions are grouped by the subsystem or pathway that their identifiers have in BiGG, VMH, KEGG or MetaCyc, so a group may be only a fragment of its pathway.

reaction | equation | compartment | EC | gene rule | PMID
1D myo Inositol 1 phosphate phosphohydrolase | H2O + Inositol 1-phosphate → Phosphate + L-Inositol | cytosol_0 | 3.1.3.25 | fig|287.6626.peg.1230 | -
1-phosphatidyl-1D-myo-inositol-3,4-bisphosphate 4-phosphohydrolase | H2O + 1-Phosphatidyl-1D-myo-inositol 3,4-bisphosphate ⇌ Phosphate + H+ + 1-Phosphatidyl-1D-myo-inositol 3-phosphate | cytosol_0 | 3.1.3.66 | fig|287.6626.peg.6090 | -
D-myo-Inositol-3,4-bisphosphate 4-phosphohydrolase | H2O + Inositol 3,4-bisphosphate ⇌ Phosphate + 2 H+ + Inositol 3-phosphate | cytosol_0 | 3.1.3.66 | fig|287.6626.peg.6090 | -
myo inositol hexakisphosphate 4 phosphohydrolase | H2O + Phytate ⇌ Phosphate + H+ + Inositol 1,2,3,5,6-pentakisphosphate | cytosol_0 | 3.1.3.26, 3.1.3.62 | fig|287.6626.peg.4937 or fig|287.6626.peg.6477 or fig|287.6626.peg.5858 or fig|287.6626.peg.4316 or fig|287.6626.peg.6213 or fig|287.6626.peg.358 or fig|287.6626.peg.1879 | -
1D myo Inositol 4 phosphate phosphohydrolase | H2O + Inositol 4-phosphate → Phosphate + L-Inositol | cytosol_0 | 3.1.3.25 | fig|287.6626.peg.1230 | -
ATP:1D-myo-inositol-1,4,5-trisphosphate 3-phosphotransferase | ATP + Ins(1,4,5)P3 ⇌ ADP + Inositol 1,3,4,5-tetrakisphosphate | cytosol_0 | 2.7.1.127 | fig|287.6626.peg.2156 | -

Genes: fig|287.6626.peg.1230, fig|287.6626.peg.6090, fig|287.6626.peg.4937, fig|287.6626.peg.6477, fig|287.6626.peg.5858, fig|287.6626.peg.4316, fig|287.6626.peg.6213, fig|287.6626.peg.358, fig|287.6626.peg.1879, fig|287.6626.peg.2156

Subsystem: Inositol phosphate metabolism